blankName (saracardoso/Metabolic_Models): Acylglycerides metabolism
Organism: Homo sapiens
21 reactions and 39 genes.

- chylomicron -> chylomicron remnant + 77243 TAG-chylomicron pool in the extracellular. MAR00001 (EC 3.1.1.34, 3.1.1.23), encoded by MGLL or ABHD12 or SDC1 or HSPG2 or ABHD6 or LPL or GPIHBP1. PMID 3942763, 1279089, 5057882, 8728311, 16200213. Closed in the default model.
- H2O + TAG-chylomicron pool -> 1,2-diacylglycerol-chylomicron pool + fatty acid-chylomicron pool in the extracellular. MAR00002 (EC 3.1.1.34), encoded by LPL. Closed in the default model.
- 1,2-diacylglycerol-chylomicron pool + H2O -> 1-acylglycerol-chylomicron pool + fatty acid-chylomicron pool in the extracellular. MAR00003 (EC 3.1.1.3), encoded by PNPLA4 or LIPE or PNPLA3 or LIPG or AADAC or DAGLA or DAGLB or LIPC or CEL or PNLIP or PNPLA2 or LIPF or PNLIPRP1 or PNLIPRP3 or PNLIPRP2. PMID 11040182, 1379598, 11812220, 15224187. Closed in the default model.
- 1-acylglycerol-chylomicron pool + H2O -> glycerol + fatty acid-chylomicron pool in the cytosol. MAR00005 (EC 3.1.1.23), encoded by MGLL or ABHD12 or ABHD6. PMID 2318975, 15272052, 8526865, 889853, 9341166. Closed in the default model.
- FAD + sn-glycerol-3-phosphate -> DHAP + FADH2 in the mitochondria. MAR00449 (EC 1.1.5.3), encoded by GPD2. PMID 7821823, 8687421, 8163052.
- 1,2-diacylglycerol-LD-PI pool + H2O -> 1-acylglycerol-LD-PI pool + H+ + fatty acid pool in the cytosol. MAR00668 (EC 3.1.1.3), encoded by PNPLA4 or LIPE or PNPLA3 or LIPG or AADAC or DAGLA or DAGLB or LIPC or CEL or PNLIP or PNPLA2 or LIPF or PNLIPRP1 or PNLIPRP3 or PNLIPRP2. PMID 11812220, 15224187.
- 1-acylglycerol-LD-PI pool + H2O -> glycerol + H+ + fatty acid pool in the cytosol. MAR00683 (EC 3.1.1.23), encoded by MGLL or ABHD12 or ABHD6. PMID 15272052, 8526865, 889853, 9341166.
- 1,2-diacylglycerol-LD-PC pool + H2O -> 1-acylglycerol-LD-PC pool + H+ + fatty acid pool in the cytosol. MAR00669 (EC 3.1.1.3), encoded by PNPLA4 or LIPE or PNPLA3 or LIPG or AADAC or DAGLA or DAGLB or LIPC or CEL or PNLIP or PNPLA2 or LIPF or PNLIPRP1 or PNLIPRP3 or PNLIPRP2. PMID 11812220, 15224187.
- 1-acylglycerol-LD-PC pool + H2O -> glycerol + H+ + fatty acid pool in the cytosol. MAR00680 (EC 3.1.1.23), encoded by MGLL or ABHD12 or ABHD6. PMID 15272052, 8526865, 889853, 9341166. Closed in the default model.
- 1,2-diacylglycerol-LD-PE pool + H2O -> 1-acylglycerol-LD-PE pool + H+ + fatty acid pool in the cytosol. MAR00670 (EC 3.1.1.3), encoded by PNPLA4 or LIPE or PNPLA3 or LIPG or AADAC or DAGLA or DAGLB or LIPC or CEL or PNLIP or PNPLA2 or LIPF or PNLIPRP1 or PNLIPRP3 or PNLIPRP2. PMID 11812220, 15224187.
- 1-acylglycerol-LD-PE pool + H2O -> glycerol + H+ + fatty acid pool in the cytosol. MAR00681 (EC 3.1.1.23), encoded by MGLL or ABHD12 or ABHD6. PMID 15272052, 8526865, 889853, 9341166. Closed in the default model.
- 1,2-diacylglycerol-LD-PS pool + H2O -> 1-acylglycerol-LD-PS pool + H+ + fatty acid pool in the cytosol. MAR00671 (EC 3.1.1.3), encoded by PNPLA4 or LIPE or PNPLA3 or LIPG or AADAC or DAGLA or DAGLB or LIPC or CEL or PNLIP or PNPLA2 or LIPF or PNLIPRP1 or PNLIPRP3 or PNLIPRP2. PMID 11812220, 15224187.
- 1-acylglycerol-LD-PS pool + H2O -> glycerol + H+ + fatty acid pool in the cytosol. MAR00682 (EC 3.1.1.23), encoded by MGLL or ABHD12 or ABHD6. PMID 15272052, 8526865, 889853, 9341166. Closed in the default model.
- 1,2-diacylglycerol-LD-SM pool + H2O -> 1-acylglycerol-LD-SM pool + H+ + fatty acid pool in the cytosol. MAR00672 (EC 3.1.1.3), encoded by PNPLA4 or LIPE or PNPLA3 or LIPG or AADAC or DAGLA or DAGLB or LIPC or CEL or PNLIP or PNPLA2 or LIPF or PNLIPRP1 or PNLIPRP3 or PNLIPRP2. PMID 11812220, 15224187.
- 1-acylglycerol-LD-SM pool + H2O -> glycerol + H+ + fatty acid pool in the cytosol. MAR00684 (EC 3.1.1.23), encoded by MGLL or ABHD12 or ABHD6. PMID 15272052, 8526865, 889853, 9341166. Closed in the default model.
- DHAP + acyl-CoA pool -> acylglycerone-phosphate + CoA in the cytosol. MAR07588 (EC 2.3.1.42), encoded by GNPAT.
- 1,2-diacylglycerol-LD-TAG pool + ATP -> ADP + H+ + phosphatidate-LD-TAG pool in the cytosol. MAR00604 (EC 2.7.1.107), encoded by DGKG or DGKA or DGKD or DGKH or DGKB or DGKQ or DGKZ or DGKE or DGKI or DGKK. Closed in the default model.
- 1,2-diacylglycerol-LD-TAG pool + acyl-CoA pool -> CoA + TAG-LD pool in the cytosol. MAR00605 (EC 2.3.1.20, 2.3.1.22), encoded by DGAT2 or MOGAT3 or MOGAT1 or MOGAT2 or DGAT1. PMID 9789033. Closed in the default model.
- H2O + TAG-LD pool -> 1,2-diacylglycerol-LD-TAG pool + H+ + fatty acid pool in the cytosol. MAR00665 (EC 3.1.1.3), encoded by PNPLA4 or LIPE or PNPLA3 or LIPG or AADAC or DAGLA or DAGLB or LIPC or CEL or PNLIP or PNPLA2 or LIPF or PNLIPRP1 or PNLIPRP3 or PNLIPRP2. PMID 11812220, 15224187. Closed in the default model.
- 1,2-diacylglycerol-LD-TAG pool + H2O -> 1-acylglycerol-LD-TG1 pool + H+ + fatty acid pool in the cytosol. MAR00667 (EC 3.1.1.3), encoded by PNPLA4 or LIPE or PNPLA3 or LIPG or AADAC or DAGLA or DAGLB or LIPC or CEL or PNLIP or PNPLA2 or LIPF or PNLIPRP1 or PNLIPRP3 or PNLIPRP2. PMID 11812220, 15224187.
- 1-acylglycerol-LD-TG1 pool + H2O -> glycerol + H+ + fatty acid pool in the cytosol. MAR00679 (EC 3.1.1.23), encoded by MGLL or ABHD12 or ABHD6. PMID 15272052, 8526865, 889853, 9341166. Closed in the default model.